One subsystem of Path2Models BMID000000140244, a genome-scale metabolic model of Rhodobacter sphaeroides (strain KD131 / KCTC 12085): 6 reactions and 2 genes.
The model assigns no subsystems; reactions are grouped by the KEGG pathway of their KEGG reaction, so a group may be only a fragment of its pathway. Arrows are two-way because the pipeline did not curate directions.

- H2O + cis-beta-D-glucosyl-2-hydroxycinnamate <=> cis-2-coumarate + D-glucopyranose in the intracellular. beta-D-Glucosyl-2-coumarinate glucohydrolase (EC 3.2.1.21), encoded by RSKD131_1190.
- H2O + coumarin <=> H(+) + cis-2-coumarate in the intracellular. R04999, no gene assigned.
- sinapate + CoA + ATP <=> diphosphate(3-) + AMP + sinapoyl-CoA(4-) in the intracellular. Sinapate:CoA ligase (AMP-forming) (EC 6.2.1.12), encoded by MetaCyc_GH1P_3177_MONOMER.
- diphosphate(3-) + AMP + 5-hydroxy-feruloyl-CoA <=> CoA + ATP + 5-hydroxyferulate in the intracellular. 4-coumarate:CoA ligase (AMP-forming) (EC 6.2.1.12), encoded by MetaCyc_GH1P_3177_MONOMER.
- diphosphate(3-) + AMP + caffeoyl-CoA <=> CoA + ATP + trans-caffeate in the intracellular. Caffeate:CoA ligase (AMP-forming) (EC 6.2.1.12), encoded by MetaCyc_GH1P_3177_MONOMER.
- diphosphate(3-) + AMP + 4-coumaroyl-CoA <=> CoA + ATP + trans-4-coumarate in the intracellular. 4-Coumarate:CoA ligase (AMP-forming) (EC 6.2.1.12), encoded by MetaCyc_GH1P_3177_MONOMER.

Genes: RSKD131_1190, MetaCyc_GH1P_3177_MONOMER

Subsystem: Phenylpropanoid biosynthesis